The Consensus Genome-Scale Metabolic Model of Yeast (hongzhonglu/digital_cell_course): tRNA metabolism
Organism: Saccharomyces cerevisiae S288C
23 reactions and 24 genes.

1. alanyl-tRNA synthetase (r_0157), EC 6.1.1.7
   ATP + L-alanine + tRNA(Ala) -> Ala-tRNA(Ala) + AMP + diphosphate  (cytoplasm)
   Genes: ALA1
   Evidence: PMID 7761427
   KEGG R03038; MetaNetX MNXR107903

2. arginyl-tRNA synthetase (r_0209), EC 6.1.1.19
   ATP + L-arginine + tRNA(Arg) -> AMP + Arg-tRNA(Arg) + diphosphate  (cytoplasm)
   Genes: YDR341C
   KEGG R03646; MetaNetX MNXR95950

3. Asparaginyl-tRNA synthetase (r_0212), EC 6.1.1.22
   ATP + L-asparagine + tRNA(Asn) -> AMP + Asn-tRNA(Asn) + diphosphate  (cytoplasm)
   Genes: DED81
   Evidence: PMID 9605503
   KEGG R03648; MetaNetX MNXR96064

4. Aspartyl-tRNA synthetase (r_0220), EC 6.1.1.12
   ATP + L-aspartate + tRNA(Asp) -> AMP + Asp-tRNA(Asp) + diphosphate  (cytoplasm)
   Genes: DPS1
   Evidence: PMID 3902099
   KEGG R05577; MetaNetX MNXR96101

5. cysteinyl-tRNA synthetase (r_0313), EC 6.1.1.16
   ATP + L-cysteine + tRNA(Cys) -> AMP + Cys-tRNA(Cys) + diphosphate  (cytoplasm)
   Genes: CRS1
   Evidence: PMID 9523015
   KEGG R03650; MetaNetX MNXR97018

6. glutaminyl-tRNA synthetase (r_0478), EC 6.1.1.18
   ATP + L-glutamine + tRNA(Gln) -> AMP + diphosphate + Gln-tRNA(Gln)  (cytoplasm)
   Genes: GLN4
   Evidence: PMID 2991203
   KEGG R03652; MetaNetX MNXR100257

7. glutamyl-tRNA synthetase (r_0479), EC 6.1.1.17
   ATP + L-glutamate + tRNA(Glu) -> AMP + diphosphate + Glu-tRNA(Glu)  (cytoplasm)
   Genes: GUS1
   KEGG R05578; MetaNetX MNXR100295

8. glycyl-tRNA synthetase (r_0512), EC 6.1.1.14
   ATP + L-glycine + tRNA(Gly) -> AMP + diphosphate + Gly-tRNA(Gly)  (cytoplasm)
   Genes: GRS1 or GRS2
   Evidence: PMID 10874035
   KEGG R03654; MetaNetX MNXR100365

9. histidyl-tRNA synthetase (r_0539), EC 6.1.1.21
   ATP + L-histidine + tRNA(His) -> AMP + diphosphate + His-tRNA(His)  (cytoplasm)
   Genes: HTS1
   Evidence: PMID 1459448
   KEGG R03655; MetaNetX MNXR100643

10. histidyl-tRNA synthetase (r_0540), EC 6.1.1.21
   ATP + L-histidine + tRNA(His) -> AMP + diphosphate + His-tRNA(His)  (mitochondrion)
   Genes: HTS1
   Evidence: PMID 1459448
   KEGG R03655; MetaNetX MNXR100643

11. isoleucyl-tRNA synthetase (r_0665), EC 6.1.1.5
   ATP + L-isoleucine + tRNA(Ile) -> AMP + diphosphate + Ile-tRNA(Ile)  (cytoplasm)
   Genes: ILS1
   Evidence: PMID 7619074
   KEGG R03656; MetaNetX MNXR100820

12. leucyl-tRNA synthetase (r_0701), EC 6.1.1.4
   ATP + L-leucine + tRNA(Leu) -> AMP + diphosphate + Leu-tRNA(Leu)  (cytoplasm)
   Genes: CDC60
   Evidence: PMID 9742237
   KEGG R03657; MetaNetX MNXR101053

13. lysyl-tRNA synthetase (r_0711), EC 6.1.1.6
   ATP + L-lysine + tRNA(Lys) -> AMP + diphosphate + Lys-tRNA(Lys)  (cytoplasm)
   Genes: KRS1
   Evidence: PMID 2903861
   KEGG R03658; MetaNetX MNXR101264

14. methionyl-tRNA synthetase (r_0729), EC 6.1.1.10
   ATP + L-methionine + tRNA(Met) -> AMP + diphosphate + Met-tRNA(Met)  (cytoplasm)
   Genes: MES1
   Evidence: PMID 6304034
   KEGG R03659; MetaNetX MNXR101488

15. phenylalanyl-tRNA synthetase (r_0852), EC 6.1.1.20
   ATP + L-phenylalanine + tRNA(Phe) -> AMP + diphosphate + Phe-tRNA(Phe)  (cytoplasm)
   Genes: FRS2 and FRS1
   Evidence: PMID 3049607
   KEGG R03660; MetaNetX MNXR102634

16. prolyl-tRNA synthetase (r_0941), EC 6.1.1.15
   ATP + L-proline + tRNA(Pro) -> AMP + diphosphate + Pro-tRNA(Pro)  (cytoplasm)
   Genes: YHR020W
   KEGG R03661; MetaNetX MNXR103208
   Note: model.S(601,719) curated (PR #222)

17. seryl-tRNA synthetase (r_0995), EC 6.1.1.11
   ATP + L-serine + tRNA(Ser) -> AMP + diphosphate + Ser-tRNA(Ser)  (cytoplasm)
   Genes: SES1 or DIA4
   Evidence: PMID 3031581
   KEGG R03662; MetaNetX MNXR104350

18. threonyl-tRNA synthetase (r_1042), EC 6.1.1.3
   ATP + L-threonine + tRNA(Thr) -> AMP + diphosphate + Thr-tRNA(Thr)  (cytoplasm)
   Genes: THS1
   Evidence: PMID 2995918
   KEGG R03663; MetaNetX MNXR104848

19. tryptophanyl-tRNA synthetase (r_1057), EC 6.1.1.2
   ATP + L-tryptophan + tRNA(Trp) -> AMP + diphosphate + Trp-tRNA(Trp)  (cytoplasm)
   Genes: WRS1
   Evidence: PMID 9046085
   KEGG R03664; MetaNetX MNXR104948

20. tryptophanyl-tRNA synthetase (r_1058), EC 6.1.1.2
   ATP + L-tryptophan + tRNA(Trp) -> AMP + diphosphate + Trp-tRNA(Trp)  (mitochondrion)
   Genes: MSW1
   Evidence: PMID 2999114
   KEGG R03664; MetaNetX MNXR104948

21. tyrosyl-tRNA synthetase (r_1066), EC 6.1.1.1
   ATP + L-tyrosine + tRNA(Tyr) -> AMP + diphosphate + Tyr-tRNA(Tyr)  (cytoplasm)
   Genes: TYS1
   Evidence: PMID 8509419
   KEGG R02918; MetaNetX MNXR105001

22. valyl-tRNA synthetase (r_1089), EC 6.1.1.9
   ATP + L-valine + tRNA(Val) -> AMP + diphosphate + Val-tRNA(Val)  (cytoplasm)
   Genes: VAS1
   Evidence: PMID 3294828
   KEGG R03665; MetaNetX MNXR105186

23. valyl-tRNA synthetase (r_1090), EC 6.1.1.9
   ATP + L-valine + tRNA(Val) -> AMP + diphosphate + Val-tRNA(Val)  (mitochondrion)
   Genes: VAS1
   Evidence: PMID 3294828
   KEGG R03665; MetaNetX MNXR105186